# Nicotinate and nicotinamide metabolism - Nitratidesulfovibrio vulgaris DP4
KEGG pathway dvl00760
Organism: Nitratidesulfovibrio vulgaris DP4 (Prokaryotes > Bacteria > Thermodesulfobacteriota > Nitratidesulfovibrio)
Projected from a reference pathway through KEGG orthologs, so not all of it need apply to this organism.
Class: Metabolism > Metabolism of cofactors and vitamins

[NAD biosynthesis, aspartate => quinolinate => NAD (module M00115, complete in this genome)]
Step 1: L-Aspartate => Iminoaspartate. L-Aspartate + Oxygen <=> Iminoaspartate + Hydrogen peroxide (R00481, EC 1.4.3.16). Catalysed by L-aspartate oxidase: Dvul_0288, Dvul_1351.
Step 2: Iminoaspartate => Quinolinate. Quinolinate + 2 H2O + Orthophosphate <=> Iminoaspartate + Glycerone phosphate (R04292, EC 2.5.1.72). Catalysed by quinolinate synthase: Dvul_1352.
Step 3: Quinolinate => Nicotinate D-ribonucleotide. Nicotinate D-ribonucleotide + Diphosphate + CO2 <=> Quinolinate + 5-Phospho-alpha-D-ribose 1-diphosphate (R03348, EC 2.4.2.19). Catalysed by nicotinate-nucleotide pyrophosphorylase (carboxylating): Dvul_1353.
Step 4: Nicotinate D-ribonucleotide <=> Deamino-NAD+. ATP + Nicotinate D-ribonucleotide <=> Diphosphate + Deamino-NAD+ (R03005, EC 2.7.7.18). Catalysed by nicotinate-nucleotide adenylyltransferase: Dvul_1214.
Step 5: Deamino-NAD+ => NAD+. ATP + Deamino-NAD+ + L-Glutamine + H2O <=> AMP + Diphosphate + NAD+ + L-Glutamate (R00257, EC 6.3.5.1). Catalysed by NAD+ synthase (glutamine-hydrolysing): Dvul_1524.

[Further reactions]
  Nicotinate D-ribonucleotide => Nicotinate D-ribonucleoside. Nicotinate D-ribonucleotide + H2O <=> Nicotinate D-ribonucleoside + Orthophosphate (R03346, EC 3.1.3.5). Catalysed by 5'/3'-nucleotidase: Dvul_1090.
  Nicotinate D-ribonucleoside <=> Nicotinate. Nicotinate D-ribonucleoside + Orthophosphate <=> Nicotinate + alpha-D-Ribose 1-phosphate + H+ (R02295, EC 2.4.2.1). Catalysed by purine-nucleoside phosphorylase: Dvul_1011.
  Deamino-NAD+ => Nicotinate D-ribonucleotide. Deamino-NAD+ + H2O <=> AMP + Nicotinate D-ribonucleotide (R03004, EC 3.6.1.9). Catalysed by nucleoside triphosphate diphosphatase: Dvul_1871.
  NAD+ => Nicotinamide D-ribonucleotide. NAD+ + H2O <=> AMP + Nicotinamide D-ribonucleotide (R00103, EC 3.6.1.9). Catalysed by nucleoside triphosphate diphosphatase: Dvul_1871.
  Nicotinamide D-ribonucleotide <=> NAD+. ATP + Nicotinamide D-ribonucleotide <=> Diphosphate + NAD+ (R00137, EC 2.7.7.18). Catalysed by nicotinate-nucleotide adenylyltransferase: Dvul_1214.
  NAD+ => NADP+. ATP + NAD+ <=> ADP + NADP+ (R00104, EC 2.7.1.23). Catalysed by NAD+ kinase: Dvul_1276.
  Nicotinamide D-ribonucleotide => Nicotinate D-ribonucleotide. Nicotinamide D-ribonucleotide + H2O <=> Nicotinate D-ribonucleotide + Ammonia (R02322, EC 3.5.1.42). Catalysed by nicotinamide-nucleotide amidase: Dvul_1960.
  Nicotinamide D-ribonucleotide => Nicotinamide-beta-riboside. Nicotinamide D-ribonucleotide + H2O <=> Nicotinamide-beta-riboside + Orthophosphate (R02323, EC 3.1.3.5). Catalysed by 5'/3'-nucleotidase: Dvul_1090.
  Nicotinamide-beta-riboside <=> Nicotinamide. Nicotinamide-beta-riboside + Orthophosphate <=> Nicotinamide + alpha-D-Ribose 1-phosphate (R02294, EC 2.4.2.1). Catalysed by purine-nucleoside phosphorylase: Dvul_1011.

[Modules complete in this genome]
  NAD biosynthesis, aspartate => quinolinate => NAD (M00115)
